One subsystem of AGORA2 Lachnobacterium bovis C6A12, a genome-scale metabolic model of Lachnobacterium bovis C6A12, version 2.01: 41 reactions and 22 genes.
Reactions are grouped by the subsystem they have in other AGORA2 strains.

1. Adenylate Kinase, EC 2.7.4.3
   AMP + ATP ⇌ 2 ADP  (cytoplasm)
   Genes: T535_RS0107940
   Rhea 12976; KEGG R00127; MetaNetX MNXR95450

2. ADPribose Diphosphatase, EC 3.6.1.13
   ADPribose + H2O → AMP + 2 H+ + alpha-D-Ribose 5-phosphate  (cytoplasm)
   Genes: T535_RS0109255
   MetaNetX MNXR95480

3. Adenylosuccinate Synthase, EC 6.3.4.4
   L-aspartate + GTP + IMP → N6-(1,2-Dicarboxyethyl)-AMP + GDP + 2 H+ + phosphate  (cytoplasm)
   Genes: T535_RS0109155
   Rhea 15756; KEGG R01135; MetaNetX MNXR95495

4. 3, 5-Bisphosphate Nucleotidase, EC 3.1.3.7, 3.1.3.97
   H2O + adenosine 3,5-bismonophosphate(4-) → AMP + phosphate  (cytoplasm)
   Rhea 10043; KEGG R00188; MetaNetX MNXR96321

5. ATPcytidine 5-Phosphotransferase, EC 2.7.1.213, 2.7.1.48
   ATP + Cytidine → ADP + CMP + H+  (cytoplasm)
   Genes: T535_RS0102990 or T535_RS0105335
   Rhea 24677; KEGG R00513; MetaNetX MNXR97041

6. cytidine kinase (GTP), EC 2.7.1.213, 2.7.1.48
   Cytidine + GTP → CMP + GDP + H+  (cytoplasm)
   Genes: T535_RS0102990 or T535_RS0105335
   Rhea 28165; KEGG R00517; MetaNetX MNXR97042

7. Cytidylate Kinase (CMP), EC 2.7.4.14, 2.7.4.25
   ATP + CMP ⇌ ADP + CDP  (cytoplasm)
   Genes: T535_RS0102560 or T535_RS0103240 or T535_RS0104755 or T535_RS0105160
   Rhea 11603; KEGG R00512; MetaNetX MNXR97047

8. Nucleoside-Diphosphate Kinase (ATP:CDP), EC 2.7.4.6
   ATP + CDP ⇌ ADP + CTP  (cytoplasm)
   Genes: T535_RS0111175
   Rhea 25240; KEGG R00570; MetaNetX MNXR101936

9. ribonucleoside-triphosphate reductase (CTP), EC 1.17.4.2
   CTP + Reduced thioredoxin → dCTP + H2O + Oxidized thioredoxin  (cytoplasm)
   Genes: T535_RS0110165
   KEGG R02022; MetaNetX MNXR104076

10. Nucleoside-Diphosphate Kinase (ATP:dCDP), EC 2.7.4.6
   ATP + dCDP ⇌ ADP + dCTP  (cytoplasm)
   Genes: T535_RS0111175
   Rhea 27681; KEGG R02326; MetaNetX MNXR101939

11. Cytidylate Kinase (dCMP), EC 2.7.4.13, 2.7.4.14, 2.7.4.25
   ATP + dCMP ⇌ ADP + dCDP  (cytoplasm)
   Genes: T535_RS0104755 or T535_RS0103240 or T535_RS0105160 or T535_RS0102560
   Rhea 25097; KEGG R01665; MetaNetX MNXR97053

12. Deoxyguanylate Kinase (dGMP:ATP), EC 2.7.4.12, 2.7.4.13, 2.7.4.8
   ATP + dGMP ⇌ ADP + dGDP  (cytoplasm)
   Genes: T535_RS0107475 or T535_RS0104930
   Rhea 12700; KEGG R02090; MetaNetX MNXR97320

13. Nucleoside-Diphosphate Kinase (ATP:dGDP), EC 2.7.4.6
   ATP + dGDP ⇌ ADP + dGTP  (cytoplasm)
   Genes: T535_RS0111175
   Rhea 27693; KEGG R01857; MetaNetX MNXR96118

14. Nucleoside triphosphate tripolyhydrolase, EC 3.1.5.1
   dGTP + H2O → Deoxyguanosine + triphosphate(5-)  (cytoplasm)
   Genes: T535_RS0105315
   MetaNetX MNXR69563

15. adenylate kinase (Inorganic triphosphate), EC 2.7.4.3
   AMP + triphosphate(5-) ⇌ ADP + Diphosphate  (cytoplasm)
   Genes: T535_RS0107940
   MetaNetX MNXR480

16. Deoxyuridine Kinase (ATP:Deoxyuridine), EC 2.7.1.145, 2.7.1.21
   ATP + Deoxyuridine → ADP + dUMP + H+  (cytoplasm)
   Genes: T535_RS0104345
   Rhea 28209; KEGG R02099; MetaNetX MNXR97817

17. Thymidylate Synthase, EC 2.1.1.45
   dUMP + 5,10-Methylenetetrahydrofolate → 7,8-Dihydrofolate + dTMP  (cytoplasm)
   Genes: T535_RS0110185
   KEGG R02101; MetaNetX MNXR104889

18. DTMP Kinase, EC 2.7.4.12, 2.7.4.13, 2.7.4.9
   ATP + dTMP → ADP + dTDP  (cytoplasm)
   Rhea 13520; KEGG R02094; MetaNetX MNXR97804

19. Nucleoside-Diphosphate Kinase (ATP:dTDP), EC 2.7.4.6
   ATP + dTDP ⇌ ADP + dTTP  (cytoplasm)
   Genes: T535_RS0111175
   Rhea 27685; KEGG R02093; MetaNetX MNXR101937

20. Deoxyuridine Phosphorylase, EC 2.4.2.1, 2.4.2.2, 2.4.2.3, 2.4.2.4
   Deoxyuridine + phosphate ⇌ 2-Deoxy-D-ribose 1-phosphate + uracil  (cytoplasm)
   Genes: T535_RS0104400 or T535_RS0102425
   Rhea 22827; KEGG R02484; MetaNetX MNXR97818

21. IMP Dehydrogenase, EC 1.1.1.205
   H2O + IMP + NAD+ → H+ + NADH + Xanthosine 5-phosphate  (cytoplasm)
   Genes: T535_RS0110370
   Rhea 11711; KEGG R01130; MetaNetX MNXR100830

22. GMP Synthase, EC 6.3.5.2
   ATP + L-glutamine + H2O + Xanthosine 5-phosphate → AMP + L-glutamate + GMP + 2 H+ + Diphosphate  (cytoplasm)
   Genes: T535_RS0101315
   Rhea 11683; KEGG R01231; MetaNetX MNXR100384

23. Guanylate Kinase (GMP:ATP), EC 2.7.4.8
   ATP + GMP ⇌ ADP + GDP  (cytoplasm)
   Genes: T535_RS0104930 or T535_RS0107475
   Rhea 20783; KEGG R00332; MetaNetX MNXR100144

24. guanylate kinase (GMPdATP), EC 2.7.4.8
   dATP + GMP ⇌ dADP + GDP  (cytoplasm)
   Genes: T535_RS0107475 or T535_RS0104930
   MetaNetX MNXR69139

25. Nucleoside-Diphosphate Kinase (ATP:dADP), EC 2.7.4.6
   ATP + dADP ⇌ ADP + dATP  (cytoplasm)
   Genes: T535_RS0111175
   Rhea 27677; KEGG R01137; MetaNetX MNXR101940

26. ATP:AMP Phosphotransferase Ec:2.7.4.11
   ATP + dAMP(2-) ⇌ ADP + dADP  (cytoplasm)
   Genes: T535_RS0107940
   MetaNetX MNXR68634

27. Nucleoside-Diphosphate Kinase (ATP:GDP), EC 2.7.4.6
   ATP + GDP ⇌ ADP + GTP  (cytoplasm)
   Genes: T535_RS0111175
   Rhea 27689; KEGG R00330; MetaNetX MNXR96119

28. Nucleoside-Diphosphate Kinase (ATP:UDP), EC 2.7.4.6
   ATP + UDP ⇌ ADP + UTP  (cytoplasm)
   Genes: T535_RS0111175
   Rhea 25101; KEGG R00156; MetaNetX MNXR101935

29. CTP Synthase (NH3), EC 6.3.4.2
   ATP + Ammonium + UTP → ADP + CTP + 2 H+ + phosphate  (cytoplasm)
   Genes: T535_RS0103865
   Rhea 16600; KEGG R00571; MetaNetX MNXR96944

30. UTPcytidine 5-phosphotransferase, EC 2.7.1.48
   Cytidine + UTP → CMP + H+ + UDP  (cytoplasm)
   Genes: T535_RS0102990 or T535_RS0105335
   MetaNetX MNXR73672

31. ribonucleoside-triphosphate reductase (UTP), EC 1.17.4.2
   Reduced thioredoxin + UTP → dUTP + H2O + Oxidized thioredoxin  (cytoplasm)
   Genes: T535_RS0110165
   KEGG R02023; MetaNetX MNXR104079

32. Nucleoside-Diphosphate Kinase (ATP:dUDP), EC 2.7.4.6
   ATP + dUDP ⇌ ADP + dUTP  (cytoplasm)
   Genes: T535_RS0111175
   Rhea 28585; KEGG R02331; MetaNetX MNXR101938

33. Purine-Nucleoside Phosphorylase (Adenosine), EC 2.4.2.1
   Adenosine + phosphate ⇌ Adenine + alpha-D-Ribose 1-phosphate  (cytoplasm)
   Genes: T535_RS0104400
   Rhea 27645; KEGG R01561; MetaNetX MNXR103343

34. adenine deaminase, EC 3.5.4.2
   Adenine + H2O + H+ → Hypoxanthine + Ammonium  (cytoplasm)
   Genes: T535_RS12590
   Rhea 23691; KEGG R01244; MetaNetX MNXR95443

35. Purine-Nucleoside Phosphorylase (Xanthosine), EC 2.4.2.-, 2.4.2.1
   phosphate + xanthosine ⇌ alpha-D-Ribose 1-phosphate + Xanthine  (cytoplasm)
   Genes: T535_RS0104400
   Rhea 27641; KEGG R02297; MetaNetX MNXR103349

36. ribonucleoside-triphosphate reductase (ATP), EC 1.17.4.2
   ATP + Reduced thioredoxin → dATP + H2O + Oxidized thioredoxin  (cytoplasm)
   Genes: T535_RS0110165
   KEGG R02014; MetaNetX MNXR104070

37. ribonucleoside-triphosphate reductase (GTP), EC 1.17.4.2
   GTP + Reduced thioredoxin → dGTP + H2O + Oxidized thioredoxin  (cytoplasm)
   Genes: T535_RS0110165
   KEGG R02020; MetaNetX MNXR104073

38. Thymidine Kinase (ATP:Thymidine), EC 2.7.1.145, 2.7.1.21
   ATP + Thymidine → ADP + dTMP + H+  (cytoplasm)
   Genes: T535_RS0104345
   KEGG R01567; MetaNetX MNXR104885

39. uridylate kinase (UMP), EC 2.7.4.22
   ATP + UMP → ADP + UDP  (cytoplasm)

40. ITPcytidine 5-phosphotransferase, EC 2.7.4.14
   Cytidine + ITP(3-) → CMP + H+ + IDP(3-)  (cytoplasm)
   Genes: T535_RS0104755 or T535_RS0103240 or T535_RS0105160 or T535_RS0102560
   MetaNetX MNXR73711

41. Nucleoside-Diphosphate Kinase (ATP:IDP), EC 2.7.4.6
   ATP + IDP(3-) ⇌ ADP + ITP(3-)  (cytoplasm)
   Genes: T535_RS0111175
   Rhea 30350; KEGG R00722; MetaNetX MNXR101941

Subsystem: Nucleotide interconversion